Pathway: Arginine and proline metabolism - Chlamydia trachomatis L2/434/Bu(i)
KEGG pathway ctli00330
Organism: Chlamydia trachomatis L2/434/Bu(i) (Prokaryotes > Bacteria > Chlamydiota > Chlamydia)
Projected from a reference pathway through KEGG orthologs, so not all of it need apply to this organism.
Only part of this genome's gene assignments is listed here.
Class: Metabolism > Amino acid metabolism

## Reactions
  L-erythro-4-Hydroxyglutamate => (4R)-4-Hydroxy-2-oxoglutarate. L-erythro-4-Hydroxyglutamate + 2-Oxoglutarate <=> (4R)-4-Hydroxy-2-oxoglutarate + L-Glutamate (R05052, EC 2.6.1.1). Catalysed by aspartate aminotransferase: CTLINITIAL_00025.
